Unassigned in Anaerotruncus colihominis DSM 17241
Subsystem of AGORA 1.03 Anaerotruncus colihominis DSM 17241, a genome-scale metabolic model of Anaerotruncus colihominis DSM 17241. It holds 4 reactions and 6 genes.

reaction | equation | compartment | EC | gene rule | PMID
OAADC: Oxaloacetate Decarboxylase | proton + Oxaloacetate => carbon dioxide + pyruvate | cytosol | 1.1.1.38, 1.1.1.40, 4.1.1.3 | 445972.6.peg.3190 or 445972.6.peg.445 or 445972.6.peg.61 | -
r0318i: Propanoate:CoA ligase (AMP-forming) irreversible | ATP + proton + propionate => Propinol adenylate + Diphosphate | cytosol | - | 445972.6.peg.2180 or 445972.6.peg.475 | -
r0220: Propinol Adenylate:Coa Ligase (AMP-Forming) Ec:6.2.1.17 Ec:6.2.1.1 | Propinol adenylate + Coenzyme A <=> AMP + proton + Propanoyl-CoA | cytosol | - | 445972.6.peg.2180 or 445972.6.peg.475 | -
r0339: ATP:(R)-Glycerate 3-Phosphotransferase Ec:2.7.1.31 | ATP + D-glycerate => 3-Phospho-D-glycerate + ADP + proton | cytosol | - | 445972.6.peg.3541 | -

Genes: 445972.6.peg.3190, 445972.6.peg.445, 445972.6.peg.61, 445972.6.peg.2180, 445972.6.peg.475, 445972.6.peg.3541